Pathway: Monobactam biosynthesis - Rhodopseudomonas palustris DX-1
KEGG pathway rpx00261
Organism: Rhodopseudomonas palustris DX-1 (Prokaryotes > Bacteria > Alphaproteobacteria > Rhodopseudomonas)
Derived from the reference map by orthology, which does not show that the pathway is active here.
Only part of this genome's gene assignments is listed here.
Class: Metabolism > Biosynthesis of other secondary metabolites

Monobactams are beta-lactam antibiotics containing a monocyclic beta-lactam nucleus, which is structurally different from penicillin and cephalosporin core structures with another fused ring. This diagram shows biosynthesis of nocardicin A, a naturally occurring monobactam, via the pentapeptide formed by condensation of L-4-hydroxyphenylglycine (L-pHPG), L-arginine and L-serine. Other naturally occurring monobactams are also shown but the biosynthetic pathway is not yet fully characterized. Sulfazecin and other 3-aminomonobactamic acid derivatives are derived from serine or threonine, and tabtoxinine-beta-lactam is a phytotoxin. Aztreonam, a synthetic monobactam originally isolated as SQ 26,180 from Chromobacterium violaceum, is the first clinically used monobactam.

Reactions:
- L-Aspartate => 4-Phospho-L-aspartate. ATP + L-Aspartate <=> ADP + 4-Phospho-L-aspartate (R00480, EC 2.7.2.4). Catalysed by aspartate kinase: Rpdx1_0685.
- Sulfate => Adenylyl sulfate. ATP + Sulfate <=> Diphosphate + Adenylyl sulfate (R00529, EC 2.7.7.4). Catalysed by bifunctional enzyme CysN/CysC: Rpdx1_0803; sulfate adenylyltransferase subunit 2: Rpdx1_0802.
- Pyruvate + L-Aspartate 4-semialdehyde => (2S,4S)-4-Hydroxy-2,3,4,5-tetrahydrodipicolinate. L-Aspartate 4-semialdehyde + Pyruvate <=> (2S,4S)-4-Hydroxy-2,3,4,5-tetrahydrodipicolinate + H2O (R10147, EC 4.3.3.7). Catalysed by 4-hydroxy-tetrahydrodipicolinate synthase: Rpdx1_1059, Rpdx1_2240, Rpdx1_2821, Rpdx1_3954.
- (2S,4S)-4-Hydroxy-2,3,4,5-tetrahydrodipicolinate => 2,3,4,5-Tetrahydrodipicolinate. 2,3,4,5-Tetrahydrodipicolinate + NAD+ + H2O <=> (2S,4S)-4-Hydroxy-2,3,4,5-tetrahydrodipicolinate + NADH + H+ (R04198, EC 1.17.1.8). Catalysed by 4-hydroxy-tetrahydrodipicolinate reductase: Rpdx1_0288.
- (2S,4S)-4-Hydroxy-2,3,4,5-tetrahydrodipicolinate => 2,3,4,5-Tetrahydrodipicolinate. 2,3,4,5-Tetrahydrodipicolinate + NADP+ + H2O <=> (2S,4S)-4-Hydroxy-2,3,4,5-tetrahydrodipicolinate + NADPH + H+ (R04199, EC 1.17.1.8). Catalysed by 4-hydroxy-tetrahydrodipicolinate reductase: Rpdx1_0288.

Other genes on the map:
- Rpdx1_0405: aspartate-semialdehyde dehydrogenase [K00133; EC 1.2.1.11]
